One subsystem of AGORA2 Enterococcus faecalis B15725, a genome-scale metabolic model of Enterococcus faecalis B15725, version 2.01: 5 reactions and 5 genes.

reaction | equation | compartment | EC | gene rule | PMID
glutamate racemase | D-Glutamate <-> L-glutamate | cytosol | 5.1.1.3 | 1151186.3.798.peg | -
L-Alanine Transaminase | 2-Oxoglutarate + L-alanine <-> L-glutamate + Pyruvate | cytosol | 2.6.1.2 | 1151186.3.983.peg | -
Glutamine Synthetase | ATP + L-glutamate + Ammonium -> ADP + L-glutamine + H+ + phosphate | cytosol | 6.3.1.2 | 1151186.3.334_18.peg | -
L-Glutamate:NADP+ oxidoreductase (transaminating) | 2 L-glutamate + NADP+ <-> 2-Oxoglutarate + L-glutamine + H+ + NADPH | cytosol | 1.4.1.13 | unknown gene and (Q93_RS07280 or Q93_RS07380) | -
1-pyrroline-5-carboxylate dehydrogenase | 1-Pyrroline-5-carboxylate + 2 H2O + NAD+ -> L-glutamate + H+ + NADH | cytosol | 1.5.1.12 | - | -

Subsystem: Glutamate metabolism